sucrosedegradationIII in an organism or community that the file does not name
Subsystem of PlantCoreMetabolism v1.3.0 (cropsinsilico/tissue-specific-FBA-models), a genome-scale metabolic model of an organism or community that the file does not name. It holds 9 reactions and 62 genes.

1. 3.2.1.48-RXN:NIL, EC 3.2.1.26
   H2O + Sucrose -> FRU + beta-D-Glucose  (vacuole)

2. PHOSPHOGLUCMUT-RXN:|Phosphoglucomutase|, EC 5.4.2.2
   GLC-1-P <-> GLC-6-P  (plastid)
   Genes: Glyma.10G210700 or Glyma.10G241000 or Glyma.20G153600 or Glyma.03G046100 or Glyma.20G179900 or Glyma.08G044100 or Glyma.20G018000 or Glyma.03G042000 or Glyma.20G153600 or Glyma.05G237000 or Glyma.10G241000

3. PGLUCISOM-RXN:Glucose-6-phosphate isomerase, EC 5.3.1.9
   GLC-6-P <-> FRUCTOSE-6P  (plastid)
   Genes: Glyma.06G094300 or Glyma.19G017200 or Glyma.06G093100 or Glyma.14G180500 or Glyma.06G094300 or Glyma.04G092400 or Glyma.06G032500 or Glyma.14G180500 or Glyma.04G092400 or Glyma.06G093100 or Glyma.02G212600 or Glyma.02G212600 or Glyma.04G032600

4. 3.2.1.48-RXN:NIL, EC 3.2.1.26
   H2O + Sucrose -> beta-D-Glucose + FRU  (cytoplasm)

5. FRUCTOKINASE-RXN:Fructokinase, EC 2.7.1.4
   FRU + 0.65 ATP + 0.35 aATP -> 0.5 ADP + 0.5 aADP + 0.85 H+ + FRUCTOSE-6P  (cytoplasm)
   Genes: Glyma.05G110500 or Glyma.09G266300 or Glyma.02G245800 or Glyma.02G120300 or Glyma.15G029800 or Glyma.01G062100 or Glyma.18G224400 or Glyma.10G176900 or Glyma.10G240800 or Glyma.03G074800 or Glyma.14G215900 or Glyma.17G156200 or Glyma.13G344500 or Glyma.20G213300 or Glyma.12G051800 or Glyma.10G034000 or Glyma.01G109700 or Glyma.13G120200 or Glyma.20G153900 or Glyma.11G127200 or Glyma.16G200600 or Glyma.09G148900

6. PGLUCISOM-RXN:Glucose-6-phosphate isomerase, EC 5.3.1.9
   GLC-6-P <-> FRUCTOSE-6P  (cytoplasm)
   Genes: Glyma.06G094300 or Glyma.19G017200 or Glyma.06G093100 or Glyma.14G180500 or Glyma.06G094300 or Glyma.04G092400 or Glyma.06G032500 or Glyma.14G180500 or Glyma.04G092400 or Glyma.06G093100 or Glyma.02G212600 or Glyma.02G212600 or Glyma.04G032600

7. PHOSPHOGLUCMUT-RXN:|Phosphoglucomutase|, EC 5.4.2.2
   GLC-1-P <-> GLC-6-P  (cytoplasm)
   Genes: Glyma.10G210700 or Glyma.10G241000 or Glyma.20G153600 or Glyma.03G046100 or Glyma.20G179900 or Glyma.08G044100 or Glyma.20G018000 or Glyma.03G042000 or Glyma.20G153600 or Glyma.05G237000 or Glyma.10G241000

8. GLUC1PURIDYLTRANS-RXN:UTP--glucose-1-phosphate uridylyltransferase, EC 2.7.7.9
   0.5 aUTP + 0.85 H+ + 0.5 UTP + GLC-1-P <-> 0.65 PPi + 0.35 aPPI + UDP_GLUCOSE  (cytoplasm)
   Genes: Glyma.12G133100 or Glyma.18G044400 or Glyma.18G025500 or Glyma.11G231700 or Glyma.04G245100 or Glyma.02G241100 or Glyma.19G104700 or Glyma.06G118100 or Glyma.04G245100 or Glyma.13G152500 or Glyma.09G113700 or Glyma.06G001900 or Glyma.U041600 or Glyma.10G114200 or Glyma.14G210700

9. SUCROSE-SYNTHASE-RXN:Sucrose synthase, EC 2.4.1.13
   0.5 UDP + Sucrose + 0.5 H+ + 0.5 aUDP -> FRU + UDP_GLUCOSE  (cytoplasm)
   Genes: Glyma.16G217200 or Glyma.13G114000 or Glyma.17G045800 or Glyma.02G240400 or Glyma.09G073600 or Glyma.14G209900 or Glyma.15G182600 or Glyma.11G212700 or Glyma.09G167000